EMBL GEMs Vibrio parahaemolyticus RIMD 2210633, a genome-scale metabolic model of Vibrio parahaemolyticus RIMD 2210633: subsystems with one or two reactions
The model file names no subsystems; reactions are grouped by the subsystem or pathway that their identifiers have in BiGG, VMH, KEGG or MetaCyc, so a group may be only a fragment of its pathway.

Benzoate degradation
- CoA + 3-Oxoadipyl-CoA => Acetyl-CoA + Succinyl-CoA in the cytosol. 3-oxoadipyl-CoA thiolase (EC 2.3.1.174), encoded by NP_800714.1.

Urea cycle and metabolism of amino groups
- 4-Aminobutanal + H2O + NADP+ => 4-Aminobutanoate + 2 H+ + NADPH in the cytosol. 4-Aminobutyraldehyde:NAD+ oxidoreductase (EC 1.2.1.3), encoded by NP_797872.1 or NP_798082.1.

Vitamins and Cofactor Biosynthesis
- CoA + H2O => 2 H+ + Pantetheine 4'-phosphate + Adenosine 3',5'-bisphosphate in the cytosol. Acyl Carrier Protein Synthase (EC 3.6.1.-), encoded by NP_798257.1.

Propanoate metabolism
- ATP + CoA + Propionate (n-C3:0) => AMP + Propanoyl-CoA + Diphosphate in the cytosol. Acetyl-CoA synthase (propionate) (EC 6.2.1.17), encoded by NP_798023.1.
- CoA + NAD+ + (S)-Methylmalonate semialdehyde => CO2 + NADH + Propanoyl-CoA in the cytosol. (S)-Methylmalonate semialdehyde:NAD+ oxidoreductase (CoA-propanoylating) (EC 1.2.1.27), encoded by NP_800131.1.

IMP Biosynthesis
- 5-amino-1-(5-phospho-D-ribosyl)imidazole + CO2 <=> 5-amino-1-(5-phospho-D-ribosyl)imidazole-4-carboxylate + H+ in the cytosol. Phosphoribosylaminoimidazole carboxylase (EC 4.1.1.21), encoded by NP_799415.1 and NP_799416.1.

Glycine, serine and threonine metabolism
- Betaine aldehyde + H2O + NAD+ => Glycine betaine + 2 H+ + NADH in the cytosol. Betaine-aldehyde dehydrogenase (EC 1.2.1.8), encoded by NP_800623.1.

Alternate Carbon and Nitrogen source, Amines and Polyamines Metabolism
- Betaine aldehyde + H2O + NADP+ => Glycine betaine + 2 H+ + NADPH in the cytosol. Betaine-aldehyde dehydrogenase (EC 1.2.1.8), encoded by NP_800623.1.
- H2O + Choline sulfate => Choline + H+ + Sulfate in the cytosol. CHOLINE-SULFATASE-RXN (EC 3.1.6.6), encoded by NP_800193.1.

Butanoate metabolism
- NAD+ + R R 2 3 Butanediol <=> H+ + NADH + R Acetoin in the cytosol. R R  butanediol dehydrogenase (EC 1.1.1.4), encoded by NP_799894.1.
- CO2 + H2O <=> H+ + Bicarbonate in the cytosol. HCO3 equilibration reaction (EC 4.2.1.1), encoded by NP_798893.1 (can also be spontaneous).

Cellulose Metabolism
- Phosphate + Cellobiose <=> D-Glucose 1-phosphate + D-Glucose in the cytosol. Cellobiose phosphorylase (EC 2.4.1.20), encoded by NP_798866.1.

Other Amino Acid Metabolism
- Choline + NAD+ => Betaine aldehyde + H+ + NADH in the cytosol. Choline dehydrogenase (EC 1.1.1.1), encoded by NP_798500.1 or NP_800076.1 or NP_800622.1.

Nucleotides
- CMP + CTP <=> 2 CDP in the cytosol. Adenylate kinase, encoded by NP_797201.1.
- CTP + DCMP <=> CDP + DCDP in the cytosol. Adenylate kinase, encoded by NP_797201.1.

Pyrimidine metabolism
- DCMP + H+ + H2O <=> DUMP + Ammonium in the cytosol. DCMP deaminase (EC 3.5.4.12), encoded by NP_800702.1.

Riboflavin metabolism
- GTP + 3 H2O => Formate + 2 H+ + Diphosphate + 2 5 Diamino 6 hydroxy 4 5 phosphoribosylamino pyrimidine in the cytosol. GTP cyclohydrolase II, encoded by NP_797060.1 or NP_798300.1 or NP_799516.1.
- H+ + H2O + 2 5 Diamino 6 hydroxy 4 5 phosphoribosylamino pyrimidine => 5-Amino-6-(5'-phosphoribosylamino)uracil + Ammonium in the cytosol. Diaminohydroxyphosphoribosylaminopyrimidine deaminase, encoded by NP_800201.1 or NP_800810.1.

Tetrahydrobiopterin
- H+ + NADH + 6,7-Dihydrobiopterin => NAD+ + Tetrahydrobiopterin in the cytosol. 6,7-dihydropteridine reductase (EC 1.5.1.34), encoded by NP_801101.1.

Pyrimidine catabolism
- 5,6-dihydrouracil + NADP+ <=> H+ + NADPH + Uracil in the cytosol. Dihydrouracil dehydrogenase (NADP) (EC 1.3.1.2), encoded by NP_798454.1.

Methane metabolism
- Formate + NAD+ => CO2 + NADH in the cytosol. Formate dehydrogenase (EC 1.2.1.2), encoded by NP_800469.1 and NP_800472.1.

Wood Ljungadhl Pathway
- CO2 + H+ + Ferredoxin (reduced form 4:2) => Formate + Ferredoxin (oxidized form 4:2) in the cytosol. Formate Dehydrogenase(Ferredoxin dependent), encoded by NP_799995.1.

Phosphate and sulfur
- Methanesulfonate + O2 + Flavin mononucleotide reduced => Formaldehyde + FMN + H+ + H2O + Sulfite in the cytosol. FmnRD dependent monooxygenase  methanesulfonate, no gene assigned.
- 4 H+ + 3 NADPH + Sulfite => 3 H2O + Hydrogen sulfide + 3 NADP+ in the cytosol. Sulfite reductase  NADPH2 (EC 1.8.1.2), encoded by NP_796380.1.

Iron uptake and metabolism
- 2 Flavodoxin semi oxidized + NADPH => 2 Flavodoxin reduced + H+ + NADP+ in the cytosol. Flavodoxin reductase (NADPH), encoded by (NP_796887.1 and NP_801096.1) or (NP_797214.1 and NP_801096.1).

Membrane bioenergetics
- FMN + H+ + NADPH => NADP+ + Flavin mononucleotide reduced in the cytosol. FMN reductase  NADPH dependent, encoded by NP_801111.1.

Central Metabolism
- FAD + Glycerol 3-phosphate => Dihydroxyacetone phosphate + FADH2 in the cytosol. Glycerol-3-phosphate dehydrogenase (FAD) (EC 1.1.99.5), encoded by NP_798767.1.
- Myo-Inositol + NAD+ => H+ + NADH + 2-Inosose in the cytosol. Inositol 2-dehydrogenase (EC 1.1.1.18), encoded by NP_800738.1.

Calvin cycle/Pentose phosphate pathway
- (R)-S-Lactoylglutathione <=> Reduced glutathione + Methylglyoxal in the cytosol. Glyoxalase I; Ni-dependent (EC 4.4.1.5), encoded by NP_798488.1.

Glutathione metabolism
- 2 Reduced glutathione + Hydrogen peroxide => Oxidized glutathione + 2 H2O in the cytosol. Glutathione peridoxase (EC 1.11.1.9), encoded by NP_800761.1.

Terpenoid backbone biosynthesis
- Hydroxymethylglutaryl CoA => Acetoacetate + Acetyl-CoA in the cytosol. Hydroxymethylglutaryl-CoA lyase (EC 4.1.3.4), encoded by NP_800125.1 or NP_800639.1.

Starch and sucrose metabolism
- H2O + Maltose => 2 D-Glucose in the cytosol. Alpha glucosidase (EC 3.2.1.20), encoded by NP_801151.1.

Nucleotide Metabolism
- H+ + H2O + 5-Methylcytosine <=> Ammonium + Thymine in the cytosol. 5-Methylcytosine aminohydrolase (EC 3.5.4.1), encoded by NP_797042.1.

Polyprenyl Metabolism
- 2-C-methyl-D-erythritol 2,4-cyclodiphosphate + H+ => 1-hydroxy-2-methyl-2-(E)-butenyl 4-diphosphate + H2O in the cytosol. 2C-methyl-D-erythritol 2,4 cyclodiphosphate dehydratase, encoded by NP_796987.1.

Inositol Metabolism
- CoA + Malonate semialdehyde + NAD+ => Acetyl-CoA + CO2 + NADH in the cytosol. Methylmalonate-semialdehyde dehydrogenase (malonic semialdehyde) (EC 1.2.1.27), no gene assigned.

Other
- H+ + Ammonia <=> Ammonium in the cytosol. Ammomnium proton dissociation, spontaneous (no gene).

Biomass and maintenance functions
- ATP + H2O => ADP + H+ + Phosphate in the cytosol. Nucleoside-triphosphatase (ATP) (EC 3.6.4.9), encoded by NP_796979.1 or NP_798842.1 or NP_799203.1.
- ATP + H2O => ADP + H+ + Phosphate in the cytosol. ATP maintenance requirement (EC 3.6.1.15, 3.6.1.3, 3.6.1.5), spontaneous (no gene).

Nitrite metabolism
- Nitrate + Reduced thioredoxin => H2O + Nitrite + Oxidized thioredoxin in the cytosol. NTRARz, encoded by NP_796959.1.

Aromatic Acid Breakdown
- Phenylacetic acid [extracellular space] <=> Phenylacetic acid [periplasm]. Phenylacetic acid transport via outer membrane porin, encoded by NP_798846.1 or NP_800036.1 or NP_801255.1.

TCA cycle
- ATP + Bicarbonate + Pyruvate => ADP + H+ + Oxaloacetate + Phosphate in the cytosol. Pyruvate carboxylase (EC 6.4.1.1), encoded by NP_797419.1.

Homogentisate Pathway
- O2 + L-Phenylalanine + Tetrahydrobiopterin => H2O + L-Tyrosine + 6,7-Dihydrobiopterin in the cytosol. L-Phenylalanine,tetrahydrobiopterin:oxygen oxidoreductase (4-hydroxylating) Phenylalanine, tyrosine and tryptophan biosynthesis EC:1.14.16.1, encoded by NP_800086.1.

Respiration
- ATP + Diphosphate => ADP + Inorganic triphosphate in the cytosol. Polyphosphate kinase, encoded by NP_796952.1 or NP_796957.1.
- ATP + Phosphate => ADP + Diphosphate in the cytosol. Polyphosphate kinase, encoded by NP_796952.1 or NP_796957.1.

Vitamin B6 metabolism
- O2 + Pyridoxine => Hydrogen peroxide + Pyridoxal in the cytosol. Pyridoxine oxidase (EC 1.4.3.5), encoded by NP_800670.1.

Pentose and glucuronate interconversions
- ATP + D-Ribulose => ADP + H+ + D-Ribulose 5-phosphate in the cytosol. RBK Dr (EC 2.7.1.16, 2.7.1.47), no gene assigned.

Oxidoreduction of electron transfer metabolites
- H+ + NADPH + Succinyl-CoA <=> CoA + NADP+ + Succinic semialdehyde in the cytosol. Succinyl-coA reductase (NADPH) (EC 1.2.1.76), encoded by NP_798151.1.

SUCC transport
- ATP [cytosol] + H2O [cytosol] + Succinate [extracellular space] => ADP [cytosol] + H+ [cytosol] + Phosphate [cytosol] + Succinate [cytosol]. Succinate transport via ABC system, encoded by NP_801212.1.

FUM transport
- Succinate [cytosol] + Fumarate [extracellular space] <=> Fumarate [cytosol] + Succinate [extracellular space]. Succinate:fumarate antiporter, encoded by NP_800216.1 or NP_800491.1.

Lipopolysaccharide biosynthesis
- DTDP-L-rhamnose + NADP+ <=> DTDP-4-dehydro-6-deoxy-L-mannose + H+ + NADPH in the cytosol. DTDP-4-dehydrorhamnose reductase (EC 1.1.1.133), no gene assigned.

Cofactor and Prosthetic Group Metabolism
- Hydrogen peroxide + Reduced thioredoxin => 2 H2O + Oxidized thioredoxin in the cytosol. Hydrogen peroxide reductase (thioredoxin) (EC 1.11.1.16), encoded by (NP_798654.1 and NP_799380.1) or (NP_798654.1 and NP_800482.1).

Thiamine metabolism
- H2O + Thiamin => 4-Amino-5-hydroxymethyl-2-methylpyrimidine + 4-Methyl-5-(2-hydroxyethyl)-thiazole + H+ in the cytosol. Thiaminase (EC 3.5.99.2), encoded by NP_799642.1.

Tryptophan metabolism
- 2-Oxoglutarate + L-Tryptophan <=> L-Glutamate + Indolepyruvate in the cytosol. Tryptophan transaminase (EC 2.6.1.27), encoded by NP_799909.1 or NP_800646.1.